One subsystem of AGORA2 Escherichia coli H736, a genome-scale metabolic model of Escherichia coli H736, version 2.01: 17 reactions and 27 genes.

1. N-Acetylneuraminate lyase, EC 4.1.3.3
   N-acetylneuraminate → N-acetyl-D-mannosamine + Pyruvate  (cytosol)
   Genes: (ECHG_RS05140 or WP_000224714.1) or (ECHG_RS05140 or WP_000224714.1)
   Rhea 23299; KEGG R01811; MetaNetX MNXR95296

2. N-Acetyl-D-Mannosamine Kinase, EC 2.7.1.60
   N-acetyl-D-mannosamine + ATP → N-acetyl-D-mannosamine 6-phosphate(2-) + ADP + H+  (cytosol)
   Genes: ECHG_RS05155 or WP_000209011.1
   Rhea 25256; KEGG R02705; MetaNetX MNXR95805

3. N-acetylmannosamine 6-phosphate epimerase, EC 5.1.3.9
   N-acetyl-D-mannosamine 6-phosphate(2-) ⇌ N-acetyl-D-glucosamine 6-phosphate(2-)  (cytosol)
   Genes: ECHG_RS05150
   MetaNetX MNXR81674

4. Phosphoacetylglucosamine Mutase, EC 5.4.2.3
   N-acetyl-D-glucosamine 6-phosphate(2-) ⇌ N-Acetyl-D-glucosamine 1-phosphate  (cytosol)
   Genes: ECHG_RS21285 or WP_000090611.1 or WP_000816471.1
   MetaNetX MNXR95250

5. UDP-N-Acetylglucosamine Diphosphorylase, EC 2.7.7.23
   N-Acetyl-D-glucosamine 1-phosphate + H+ + UTP → Diphosphate + UDP-N-acetyl-alpha-D-glucosamine(2-)  (cytosol)
   Genes: 656414.3.4262_5_4.peg
   MetaNetX MNXR105033

6. UDP-N-acetylglucosamine 2-epimerase, EC 5.1.3.14
   UDP-N-acetyl-alpha-D-glucosamine(2-) ⇌ UDP-N-acetyl-D-mannosamine  (cytosol)
   Genes: ECHG_RS02420
   MetaNetX MNXR55976

7. UDP-N-acetyl-D-mannosamine oxidoreductase, EC 1.1.1.336
   H2O + 2 NAD+ + UDP-N-acetyl-D-mannosamine → 3 H+ + 2 NADH + UDP-N-acetyl-D-mannosaminouronate  (cytosol)
   Genes: ECHG_RS02415 or WP_000006621.1
   MetaNetX MNXR55975

8. UDP-N-acetyl-D-glucosamine 2-epimerase (Hydrolysis), EC 3.2.1.183, 5.1.3.14, 5.1.3.7
   H2O + UDP-N-acetyl-alpha-D-glucosamine(2-) ⇌ N-acetyl-D-mannosamine + H+ + UDP  (cytosol)
   Genes: ECHG_RS02420
   KEGG R00414; MetaNetX MNXR105025

9. UDP-N-Acetylglucosamine 4-Epimerase, EC 5.1.3.7
   UDP-N-acetyl-alpha-D-glucosamine(2-) ⇌ UDP-N-acetyl-D-galactosamine(2-)  (cytosol)
   Genes: ECHG_RS17465 or (WP_001265438.1 or ECHG_RS17465)
   MetaNetX MNXR55978

10. UDP-N-acetylglucosamine acyltransferase, EC 2.3.1.129
   (R)-3-Hydroxytetradecanoyl-[acyl-carrier protein] + UDP-N-acetyl-alpha-D-glucosamine(2-) ⇌ acyl carrier protein + UDP-3-O-(3-hydroxytetradecanoyl)-N-acetylglucosamine  (cytosol)
   Genes: WP_000565966.1 or ECHG_RS20310
   MetaNetX MNXR38095

11. UDP-N-acetylglucosamine 1-carboxyvinyltransferase (EC 2.5.1.7)
   Phosphoenolpyruvate + UDP-N-acetyl-alpha-D-glucosamine(2-) ⇌ phosphate + UDP-N-acetyl-3-O-(1-carboxyvinyl)-D-glucosamine  (cytosol)
   Genes: WP_000357259.1 or ECHG_RS05315
   MetaNetX MNXR55980

12. N-Acetylglucosamine-6-Phosphate Deacetylase, EC 3.5.1.25
   N-acetyl-D-glucosamine 6-phosphate(2-) + H2O → Acetate + D-Glucosamine 6-phosphate  (cytosol)
   Genes: WP_001326623.1 or WP_000271153.1 or ECHG_RS17865
   Rhea 22939; KEGG R02059; MetaNetX MNXR95528

13. Glucosamine-6-Phosphate Deaminase, EC 3.5.99.6
   D-Glucosamine 6-phosphate + H2O → D-Fructose 6-phosphate + Ammonium  (cytosol)
   Genes: WP_001237072.1 or ECHG_RS17860
   Rhea 12175; KEGG R00765; MetaNetX MNXR99905

14. Glutamine-Fructose-6-Phosphate Transaminase, EC 2.6.1.16
   D-Fructose 6-phosphate + L-glutamine → D-Glucosamine 6-phosphate + L-glutamate  (cytosol)
   Genes: 656414.3.4261.peg
   MetaNetX MNXR100107

15. Hexosaminidase, EC 3.2.1.52
   N,N-diacetylchitobiose + H2O ⇌ 2 N-acetyl-D-glucosamine  (cytosol)
   Genes: WP_000529320.1
   MetaNetX MNXR5635

16. UDPglucosamine 4-epimerase
   UDP-glucosamine ⇌ UDP-galactosamine  (cytosol)
   Genes: ECHG_RS17465 or WP_001265438.1

17. Hexokinase (D-Glucosamine:ATP), EC 2.7.1.1, 2.7.1.8
   ATP + D-Glucosamine → ADP + D-Glucosamine 6-phosphate + H+  (cytosol)
   Genes: WP_001208118.1 or ECHG_RS10455
   Rhea 10951; KEGG R01961; MetaNetX MNXR100613

Genes: ECHG_RS21285, WP_000090611.1, WP_000816471.1, ECHG_RS05140, WP_000224714.1, WP_001326623.1, WP_000271153.1, ECHG_RS17865, WP_000529320.1, ECHG_RS05150, ECHG_RS05155, WP_000209011.1, ECHG_RS17465, WP_001265438.1, WP_001237072.1, ECHG_RS17860, 656414.3.4261.peg, WP_001208118.1, ECHG_RS10455, ECHG_RS02415, WP_000006621.1, ECHG_RS02420, WP_000565966.1, ECHG_RS20310, WP_000357259.1, ECHG_RS05315, 656414.3.4262_5_4.peg

Subsystem: Aminosugar metabolism